382_genome (pavan-kumar-s/community_modelling): phosphopantothenate biosynthesis I
Organism: an organism or community that the file does not name
7 reactions and 4 genes.

1. 2-dehydropantoate formaldehyde-lyase (3-methyl-2-oxobutanoate-forming) (rxn00905_c0), EC 2.1.2.11
   Formaldehyde + 3-Methyl-2-oxobutanoate -> 2-Dehydropantoate  (cytosol)
   Genes: NODE_1_3440242_3439451

2. 5,10-Methylenetetrahydrofolate:3-methyl-2-oxobutanoate hydroxymethyltransferase (rxn00912_c0), EC 2.1.2.11
   H2O + 5-10-Methylenetetrahydrofolate + 3-Methyl-2-oxobutanoate <-> Tetrahydrofolate + 2-Dehydropantoate  (cytosol)
   Genes: NODE_1_3440242_3439451

3. (R)-Pantoate:NADP+ 2-oxidoreductase (rxn01790_c0), EC 1.1.1.169
   NADP + Pantoate <-> H+ + NADPH + 2-Dehydropantoate  (cytosol)
   Genes: NODE_1_3733574_3732693

4. (R)-Pantoate:beta-alanine ligase (AMP-forming) (rxn01791_c0), EC 6.3.2.1
   ATP + beta-Alanine + Pantoate -> PPi + 2 H+ + AMP + PAN  (cytosol)
   Genes: NODE_1_3439436_3438588

5. ATP:pantothenate 4'-phosphotransferase (rxn12510_c0), EC 2.7.1.33
   ATP + PAN -> H+ + ADP + 4-phosphopantothenate  (cytosol)
   Genes: NODE_1_2765491_2764553

6. ATP:pantothenate 4'-phosphotransferase (rxn02128_c0), EC 2.7.1.33
   ATP + Pantetheine -> H+ + ADP + Phosphopantetheine  (cytosol)
   Genes: NODE_1_2765491_2764553

7. ATP:pantothenate 4'-phosphotransferase (rxn03047_c0), EC 2.7.1.33
   ATP + N-Pantothenoylcysteine -> H+ + ADP + (R)-4'-Phosphopantothenoyl-L-cysteine  (cytosol)
   Genes: NODE_1_2765491_2764553

Genes: NODE_1_3440242_3439451, NODE_1_3733574_3732693, NODE_1_3439436_3438588, NODE_1_2765491_2764553